One subsystem of AGORA 1.03 Lysinibacillus fusiformis ZB2, a genome-scale metabolic model of Lysinibacillus fusiformis ZB2: 181 reactions and 182 genes (part 1 of 2).

1. 1,2 diacylglycerol transport (extracellular to cytoplasm, n-C18:0)
   1,2-Diacyl-sn-glycerol (dioctadecanoyl, n-C18:0) [extracellular space] => 1,2-Diacyl-sn-glycerol (dioctadecanoyl, n-C18:0) [cytosol]

2. meso-2,6-Diaminoheptanedioate transport via proton symport, reversible
   meso-2,6-Diaminoheptanedioate [extracellular space] + proton [extracellular space] <=> meso-2,6-Diaminoheptanedioate [cytosol] + proton [cytosol]

3. 3-Hydroxyphenylacetate transport in via proton symport reversible
   3-Hydroxyphenylacetate [extracellular space] + proton [extracellular space] <=> 3-Hydroxyphenylacetate [cytosol] + proton [cytosol]

4. (3,4-dihydroxyphenyl)acetate transport in via proton symport reversible
   (3,4-dihydroxyphenyl)acetate [extracellular space] + proton [extracellular space] <=> (3,4-dihydroxyphenyl)acetate [cytosol] + proton [cytosol]

5. 3-Methyl-2-oxopentanoate transport via proton symport reversible
   3-methyl-2-oxopentanoate [extracellular space] + proton [extracellular space] <=> 3-methyl-2-oxopentanoate [cytosol] + proton [cytosol]

6. 4-aminobenzoic acid transport via proton symport
   4-Aminobenzoate [extracellular space] + proton [extracellular space] => 4-Aminobenzoate [cytosol] + proton [cytosol]

7. 4-Hydroxybenzoate transport via proton symport
   4-hydroxybenzoate [extracellular space] + proton [extracellular space] <=> 4-hydroxybenzoate [cytosol] + proton [cytosol]

8. Transport of 4-Aminobutyrate  via Proton Symport, Reversible
   4-Aminobutanoate [extracellular space] + proton [extracellular space] <=> 4-Aminobutanoate [cytosol] + proton [cytosol]
   Genes: g.25748.CDS.2596

9. Acetaldehyde Reversible Transport
   acetaldehyde [extracellular space] <=> acetaldehyde [cytosol]

10. N-Acetyl-D-glucosamine transport via PEP:Pyr PTS
   N-acetyl-D-glucosamine [extracellular space] + Phosphoenolpyruvate [cytosol] => N-acetyl-D-glucosamine 6-phosphate(2-) [cytosol] + pyruvate [cytosol]
   Genes: (g.25748.CDS.1132) and (g.25748.CDS.1353) and (g.25748.CDS.1132)

11. Transport of Pyruvate Reversible via Proton Symport
   proton [extracellular space] + pyruvate [extracellular space] <=> proton [cytosol] + pyruvate [cytosol]

12. Acetate Reversible Transport via Proton Symport
   acetate [extracellular space] + proton [extracellular space] <=> acetate [cytosol] + proton [cytosol]

13. Adenosine Transport Cnt3
   Adenosine [extracellular space] + proton [extracellular space] <=> Adenosine [cytosol] + proton [cytosol]
   Genes: g.25748.CDS.2157 or g.25748.CDS.1780

14. Adenosylcobalamin transport via ABC system
   Adenosylcobalamin [extracellular space] + ATP [cytosol] + Water [cytosol] => Adenosylcobalamin [cytosol] + ADP [cytosol] + proton [cytosol] + hydrogenphosphate [cytosol]
   Genes: (g.25748.CDS.4146 or g.25748.CDS.4458 or g.25748.CDS.2193) and (g.25748.CDS.4109 or g.25748.CDS.2486 or g.25748.CDS.4207 or g.25748.CDS.1697) and (g.25748.CDS.1750 or g.25748.CDS.4058 or g.25748.CDS.2641 or g.25748.CDS.749 or g.25748.CDS.2762)

15. L-alanyl-L-aspartate transport via ABC system
   L-alanyl-L-aspartate [extracellular space] + ATP [cytosol] + Water [cytosol] => ADP [cytosol] + L-alanyl-L-aspartate [cytosol] + proton [cytosol] + hydrogenphosphate [cytosol]
   Genes: ((g.25748.CDS.1514 or g.25748.CDS.3806 or g.25748.CDS.2295 or g.25748.CDS.716 or g.25748.CDS.4026 or g.25748.CDS.2308 or g.25748.CDS.2945 or g.25748.CDS.3529 or g.25748.CDS.951 or g.25748.CDS.2048)) or ((g.25748.CDS.3849 or g.25748.CDS.4304 or g.25748.CDS.2957 or g.25748.CDS.1468)) or ((g.25748.CDS.2292 or g.25748.CDS.2848 or g.25748.CDS.4527 or g.25748.CDS.2225 or g.25748.CDS.1652 or g.25748.CDS.4506 or g.25748.CDS.3118 or g.25748.CDS.2196 or g.25748.CDS.835 or g.25748.CDS.3855 or g.25748.CDS.827)) or ((g.25748.CDS.2195 or g.25748.CDS.2846 or g.25748.CDS.2403 or g.25748.CDS.4049 or g.25748.CDS.903)) or ((g.25748.CDS.3481 or g.25748.CDS.1627 or g.25748.CDS.3827 or g.25748.CDS.2603 or g.25748.CDS.4032))

16. L-alanyl-L-glutamine transport via ABC system
   L-alanyl-L-glutamine [extracellular space] + ATP [cytosol] + Water [cytosol] => ADP [cytosol] + L-alanyl-L-glutamine [cytosol] + proton [cytosol] + hydrogenphosphate [cytosol]
   Genes: ((g.25748.CDS.716 or g.25748.CDS.4026 or g.25748.CDS.2308 or g.25748.CDS.3529 or g.25748.CDS.2945 or g.25748.CDS.951 or g.25748.CDS.2048 or g.25748.CDS.1514 or g.25748.CDS.3806 or g.25748.CDS.2295)) or ((g.25748.CDS.1468 or g.25748.CDS.2957 or g.25748.CDS.4304 or g.25748.CDS.3849)) or ((g.25748.CDS.1652 or g.25748.CDS.2225 or g.25748.CDS.4506 or g.25748.CDS.3118 or g.25748.CDS.4527 or g.25748.CDS.2848 or g.25748.CDS.2292 or g.25748.CDS.3855 or g.25748.CDS.827 or g.25748.CDS.2196 or g.25748.CDS.835)) or ((g.25748.CDS.2846 or g.25748.CDS.2195 or g.25748.CDS.2403 or g.25748.CDS.4049 or g.25748.CDS.903)) or ((g.25748.CDS.3481 or g.25748.CDS.1627 or g.25748.CDS.3827 or g.25748.CDS.2603 or g.25748.CDS.4032))

17. L-alanyl-L-glutamate transport via ABC system
   L-alanyl-L-glutamate [extracellular space] + ATP [cytosol] + Water [cytosol] => ADP [cytosol] + L-alanyl-L-glutamate [cytosol] + proton [cytosol] + hydrogenphosphate [cytosol]
   Genes: ((g.25748.CDS.3806 or g.25748.CDS.2295 or g.25748.CDS.1514 or g.25748.CDS.2048 or g.25748.CDS.3529 or g.25748.CDS.2945 or g.25748.CDS.951 or g.25748.CDS.4026 or g.25748.CDS.2308 or g.25748.CDS.716)) or ((g.25748.CDS.2957 or g.25748.CDS.4304 or g.25748.CDS.3849 or g.25748.CDS.1468)) or ((g.25748.CDS.835 or g.25748.CDS.2196 or g.25748.CDS.827 or g.25748.CDS.3855 or g.25748.CDS.2848 or g.25748.CDS.2292 or g.25748.CDS.4527 or g.25748.CDS.4506 or g.25748.CDS.3118 or g.25748.CDS.2225 or g.25748.CDS.1652)) or ((g.25748.CDS.2403 or g.25748.CDS.2846 or g.25748.CDS.2195 or g.25748.CDS.903 or g.25748.CDS.4049)) or ((g.25748.CDS.2603 or g.25748.CDS.4032 or g.25748.CDS.3827 or g.25748.CDS.1627 or g.25748.CDS.3481))

18. L-alanylglycine transport via ABC system
   L-alanylglycine [extracellular space] + ATP [cytosol] + Water [cytosol] => ADP [cytosol] + L-alanylglycine [cytosol] + proton [cytosol] + hydrogenphosphate [cytosol]
   Genes: ((g.25748.CDS.3806 or g.25748.CDS.2295 or g.25748.CDS.1514 or g.25748.CDS.2048 or g.25748.CDS.951 or g.25748.CDS.3529 or g.25748.CDS.2945 or g.25748.CDS.2308 or g.25748.CDS.4026 or g.25748.CDS.716)) or ((g.25748.CDS.1468 or g.25748.CDS.3849 or g.25748.CDS.4304 or g.25748.CDS.2957)) or ((g.25748.CDS.4527 or g.25748.CDS.2848 or g.25748.CDS.2292 or g.25748.CDS.1652 or g.25748.CDS.2225 or g.25748.CDS.4506 or g.25748.CDS.3118 or g.25748.CDS.2196 or g.25748.CDS.835 or g.25748.CDS.3855 or g.25748.CDS.827)) or ((g.25748.CDS.4049 or g.25748.CDS.903 or g.25748.CDS.2846 or g.25748.CDS.2195 or g.25748.CDS.2403)) or ((g.25748.CDS.3827 or g.25748.CDS.4032 or g.25748.CDS.2603 or g.25748.CDS.3481 or g.25748.CDS.1627))

19. L-alanyl-L-histidine transport via ABC system
   L-alanyl-L-histidine [extracellular space] + ATP [cytosol] + Water [cytosol] => ADP [cytosol] + L-alanyl-L-histidine [cytosol] + proton [cytosol] + hydrogenphosphate [cytosol]
   Genes: ((g.25748.CDS.2295 or g.25748.CDS.3806 or g.25748.CDS.1514 or g.25748.CDS.2048 or g.25748.CDS.951 or g.25748.CDS.2945 or g.25748.CDS.3529 or g.25748.CDS.2308 or g.25748.CDS.4026 or g.25748.CDS.716)) or ((g.25748.CDS.4304 or g.25748.CDS.2957 or g.25748.CDS.3849 or g.25748.CDS.1468)) or ((g.25748.CDS.2196 or g.25748.CDS.835 or g.25748.CDS.3855 or g.25748.CDS.827 or g.25748.CDS.4527 or g.25748.CDS.2848 or g.25748.CDS.2292 or g.25748.CDS.1652 or g.25748.CDS.2225 or g.25748.CDS.4506 or g.25748.CDS.3118)) or ((g.25748.CDS.2403 or g.25748.CDS.2195 or g.25748.CDS.2846 or g.25748.CDS.903 or g.25748.CDS.4049)) or ((g.25748.CDS.3827 or g.25748.CDS.4032 or g.25748.CDS.2603 or g.25748.CDS.3481 or g.25748.CDS.1627))

20. L-alanyl-L-leucine transport via ABC system
   L-alanyl-L-leucine [extracellular space] + ATP [cytosol] + Water [cytosol] => ADP [cytosol] + L-alanyl-L-leucine [cytosol] + proton [cytosol] + hydrogenphosphate [cytosol]
   Genes: ((g.25748.CDS.951 or g.25748.CDS.2945 or g.25748.CDS.3529 or g.25748.CDS.2048 or g.25748.CDS.716 or g.25748.CDS.2308 or g.25748.CDS.4026 or g.25748.CDS.3806 or g.25748.CDS.2295 or g.25748.CDS.1514)) or ((g.25748.CDS.4304 or g.25748.CDS.2957 or g.25748.CDS.3849 or g.25748.CDS.1468)) or ((g.25748.CDS.835 or g.25748.CDS.2196 or g.25748.CDS.827 or g.25748.CDS.3855 or g.25748.CDS.2848 or g.25748.CDS.4527 or g.25748.CDS.2292 or g.25748.CDS.3118 or g.25748.CDS.4506 or g.25748.CDS.2225 or g.25748.CDS.1652)) or ((g.25748.CDS.2846 or g.25748.CDS.2195 or g.25748.CDS.2403 or g.25748.CDS.4049 or g.25748.CDS.903)) or ((g.25748.CDS.4032 or g.25748.CDS.2603 or g.25748.CDS.3827 or g.25748.CDS.1627 or g.25748.CDS.3481))

21. L-alanyl-L-threonine transport via ABC system
   L-alanyl-L-threonine [extracellular space] + ATP [cytosol] + Water [cytosol] => ADP [cytosol] + L-alanyl-L-threonine [cytosol] + proton [cytosol] + hydrogenphosphate [cytosol]
   Genes: ((g.25748.CDS.3806 or g.25748.CDS.2295 or g.25748.CDS.1514 or g.25748.CDS.2048 or g.25748.CDS.3529 or g.25748.CDS.2945 or g.25748.CDS.951 or g.25748.CDS.4026 or g.25748.CDS.2308 or g.25748.CDS.716)) or ((g.25748.CDS.3849 or g.25748.CDS.4304 or g.25748.CDS.2957 or g.25748.CDS.1468)) or ((g.25748.CDS.3855 or g.25748.CDS.827 or g.25748.CDS.2196 or g.25748.CDS.835 or g.25748.CDS.2225 or g.25748.CDS.1652 or g.25748.CDS.4506 or g.25748.CDS.3118 or g.25748.CDS.2848 or g.25748.CDS.4527 or g.25748.CDS.2292)) or ((g.25748.CDS.2846 or g.25748.CDS.2195 or g.25748.CDS.2403 or g.25748.CDS.4049 or g.25748.CDS.903)) or ((g.25748.CDS.3827 or g.25748.CDS.2603 or g.25748.CDS.4032 or g.25748.CDS.3481 or g.25748.CDS.1627))

22. L-Alanine Reversible Transport via Proton Symport
   L-alanine [extracellular space] + proton [extracellular space] <=> L-alanine [cytosol] + proton [cytosol]

23. Alanine-Sodium symporter
   L-alanine [extracellular space] + Sodium [extracellular space] <=> L-alanine [cytosol] + Sodium [cytosol]
   Genes: g.25748.CDS.4284 or g.25748.CDS.2941 or g.25748.CDS.4487 or g.25748.CDS.3632

24. Allatoin transport in via proton symport
   Allantoin [extracellular space] + proton [extracellular space] <=> Allantoin [cytosol] + proton [cytosol]
   Genes: g.25748.CDS.438 or g.25748.CDS.1815

25. AMP transport in via proton symport, irreversible
   AMP [extracellular space] + proton [extracellular space] => AMP [cytosol] + proton [cytosol]

26. arbutin transport via PEP:Pyr PTS
   Arbutin [extracellular space] + Phosphoenolpyruvate [cytosol] => Arbutin 6-phosphate [cytosol] + pyruvate [cytosol]
   Genes: (g.25748.CDS.3860) and (g.25748.CDS.1353)

27. L-arabinose transport via ABC system, EC 3.6.3.17
   L-arabinose [extracellular space] + ATP [cytosol] + Water [cytosol] => ADP [cytosol] + L-arabinose [cytosol] + proton [cytosol] + hydrogenphosphate [cytosol]
   Genes: g.25748.CDS.3617

28. L arginine transport in via proton symport
   L-argininium(1+) [extracellular space] + proton [extracellular space] => L-argininium(1+) [cytosol] + proton [cytosol]
   Genes: g.25748.CDS.1570 or g.25748.CDS.3656 or g.25748.CDS.1414

29. Y+Lat2 Utilized Transport
   L-argininium(1+) [extracellular space] + Ornithine [cytosol] <=> L-argininium(1+) [cytosol] + Ornithine [extracellular space]
   Genes: g.25748.CDS.1120 or g.25748.CDS.3040

30. arsenobetaine transport in via ABC system
   Arsenobetaine [extracellular space] + ATP [cytosol] + Water [cytosol] => ADP [cytosol] + Arsenobetaine [cytosol] + proton [cytosol] + hydrogenphosphate [cytosol]
   Genes: (g.25748.CDS.1820 or g.25748.CDS.1526) and (g.25748.CDS.2006 or g.25748.CDS.1218) and (g.25748.CDS.1256)

31. arsenobetaine transport in via proton symport
   Arsenobetaine [extracellular space] + proton [extracellular space] <=> Arsenobetaine [cytosol] + proton [cytosol]
   Genes: g.25748.CDS.452

32. L-asparagine reversible transport via proton symport
   L-asparagine [extracellular space] + proton [extracellular space] <=> L-asparagine [cytosol] + proton [cytosol]

33. arsenite transport via diffusion
   arsenite [extracellular space] <=> arsenite [cytosol]
   Genes: g.25748.CDS.189

34. Arsenate transport via permease
   arsenate [extracellular space] <=> arsenate [cytosol]
   Genes: g.25748.CDS.189

35. L-aspartate reversible transport via proton symport
   L-aspartate(1-) [extracellular space] + proton [extracellular space] <=> L-aspartate(1-) [cytosol] + proton [cytosol]

36. Transport of (R)-3-hydroxybutanoate [extraorganism-cytosol](passive)
   (R)-3-hydroxybutyrate [extracellular space] <=> (R)-3-hydroxybutyrate [cytosol]
   Genes: g.25748.CDS.1123

37. Biotin transport via ABC system
   ATP [cytosol] + Biotin [extracellular space] + Water [cytosol] => ADP [cytosol] + Biotin [cytosol] + proton [cytosol] + hydrogenphosphate [cytosol]
   Genes: g.25748.CDS.4166 or g.25748.CDS.1362 or g.25748.CDS.216

38. Calcium transport via proton antiport, irreversible
   calcium(2+) [extracellular space] + proton [cytosol] => calcium(2+) [cytosol] + proton [extracellular space]
   Genes: unknown gene

39. Cob(1)alamin transport via ABC system, EC 3.6.3.33
   ATP [cytosol] + Cob(I)alamin [extracellular space] + Water [cytosol] => ADP [cytosol] + Cob(I)alamin [cytosol] + proton [cytosol] + hydrogenphosphate [cytosol]
   Genes: (g.25748.CDS.2193 or g.25748.CDS.4458 or g.25748.CDS.4146) and (g.25748.CDS.1697 or g.25748.CDS.4207 or g.25748.CDS.2486 or g.25748.CDS.4109) and (g.25748.CDS.1750 or g.25748.CDS.4058 or g.25748.CDS.2641 or g.25748.CDS.749 or g.25748.CDS.2762)

40. Cob(II)alamin transport via ABC system
   ATP [cytosol] + Cob(II)alamin [extracellular space] + Water [cytosol] => ADP [cytosol] + Cob(II)alamin [cytosol] + proton [cytosol] + hydrogenphosphate [cytosol]
   Genes: (g.25748.CDS.1697 or g.25748.CDS.4109 or g.25748.CDS.2486 or g.25748.CDS.4207) and (g.25748.CDS.2193 or g.25748.CDS.4146 or g.25748.CDS.4458) and (g.25748.CDS.1750 or g.25748.CDS.4058 or g.25748.CDS.2641 or g.25748.CDS.749 or g.25748.CDS.2762)

41. cadmium transport out via ABC system, EC 3.6.3.3, 3.6.3.46
   ATP [cytosol] + Cadmium [cytosol] + Water [cytosol] => ADP [cytosol] + Cadmium [extracellular space] + proton [cytosol] + hydrogenphosphate [cytosol]
   Genes: g.25748.CDS.427 or g.25748.CDS.4433 or g.25748.CDS.2241

42. cadmium transport out via antiport, reversible
   Cadmium [cytosol] + proton [extracellular space] + potassium [extracellular space] <=> Cadmium [extracellular space] + proton [cytosol] + potassium [cytosol]
   Genes: g.25748.CDS.4007

43. potassium transport via uniport reversible (facilitated diffusion)
   potassium [extracellular space] <=> potassium [cytosol]
   Genes: g.25748.CDS.3965

44. potassium proton antiporter irreversible
   proton [extracellular space] + potassium [cytosol] => proton [cytosol] + potassium [extracellular space]
   Genes: ((g.25748.CDS.3826)) or ((g.25748.CDS.2710)) or ((g.25748.CDS.3255 or g.25748.CDS.1934))

45. H+/K+ Gastric/Non-Gastric P-ATPase And ABC ATPase, EC 3.6.3.10, 3.6.3.12
   ATP [cytosol] + Water [cytosol] + potassium [extracellular space] => ADP [cytosol] + proton [extracellular space] + potassium [cytosol] + hydrogenphosphate [cytosol]
   Genes: ((g.25748.CDS.140)) or ((g.25748.CDS.242)) or ((g.25748.CDS.688))

46. Zinc transport out via antiport
   proton [extracellular space] + potassium [extracellular space] + Zinc [cytosol] <=> proton [cytosol] + potassium [cytosol] + Zinc [extracellular space]
   Genes: g.25748.CDS.4007

47. zinc transport via ABC system, EC 3.6.3.5
   ATP [cytosol] + Water [cytosol] + Zinc [extracellular space] => ADP [cytosol] + proton [cytosol] + hydrogenphosphate [cytosol] + Zinc [cytosol]
   Genes: (g.25748.CDS.2723) and (g.25748.CDS.685) and (g.25748.CDS.406)

48. cellobiose transport via PEPPyr PTS
   cellobiose [extracellular space] + Phosphoenolpyruvate [cytosol] => 6-Phospho-beta-D-glucosyl-(1,4)-D-glucose [cytosol] + pyruvate [cytosol]
   Genes: ((g.25748.CDS.3860) and (g.25748.CDS.3660)) or ((g.25748.CDS.3873))

49. L-cysteinylglycine transport via ABC system
   ATP [cytosol] + L-cysteinylglycine [extracellular space] + Water [cytosol] => ADP [cytosol] + L-cysteinylglycine [cytosol] + proton [cytosol] + hydrogenphosphate [cytosol]
   Genes: ((g.25748.CDS.2308 or g.25748.CDS.4026 or g.25748.CDS.716 or g.25748.CDS.2048 or g.25748.CDS.951 or g.25748.CDS.3529 or g.25748.CDS.2945 or g.25748.CDS.1514 or g.25748.CDS.3806 or g.25748.CDS.2295)) or ((g.25748.CDS.1468 or g.25748.CDS.3849 or g.25748.CDS.2957 or g.25748.CDS.4304)) or ((g.25748.CDS.827 or g.25748.CDS.3855 or g.25748.CDS.835 or g.25748.CDS.2196 or g.25748.CDS.3118 or g.25748.CDS.4506 or g.25748.CDS.1652 or g.25748.CDS.2225 or g.25748.CDS.2848 or g.25748.CDS.4527 or g.25748.CDS.2292)) or ((g.25748.CDS.4049 or g.25748.CDS.903 or g.25748.CDS.2846 or g.25748.CDS.2195 or g.25748.CDS.2403)) or ((g.25748.CDS.3827 or g.25748.CDS.4032 or g.25748.CDS.2603 or g.25748.CDS.3481 or g.25748.CDS.1627))

50. CO2 Transporter via Diffusion
   carbon dioxide [extracellular space] <=> carbon dioxide [cytosol]
   Genes: unknown gene

51. cytosine transport in via proton symport
   cytosine [extracellular space] + proton [extracellular space] => cytosine [cytosol] + proton [cytosol]
   Genes: g.25748.CDS.1815 or g.25748.CDS.438

52. Crotono-betaine ABC transport
   ATP [cytosol] + crotonobetaine [extracellular space] + Water [cytosol] => ADP [cytosol] + crotonobetaine [cytosol] + proton [cytosol] + hydrogenphosphate [cytosol]
   Genes: (g.25748.CDS.1218 or g.25748.CDS.2006) and (g.25748.CDS.1256) and (g.25748.CDS.1526 or g.25748.CDS.1820)

53. L-cysteine reversible transport via proton symport
   L-cysteine [extracellular space] + proton [extracellular space] <=> L-cysteine [cytosol] + proton [cytosol]

54. Cytidine Transport in via Proton Symport, Reversible
   Cytidine [extracellular space] + proton [extracellular space] <=> Cytidine [cytosol] + proton [cytosol]
   Genes: g.25748.CDS.1780 or g.25748.CDS.2157

55. deoxyadenosine transport in via proton symport reversible
   2-deoxyadenosine [extracellular space] + proton [extracellular space] <=> 2-deoxyadenosine [cytosol] + proton [cytosol]
   Genes: g.25748.CDS.2157 or g.25748.CDS.1780

56. D-Alanine Transport via Proton Symport
   D-alanine [extracellular space] + proton [extracellular space] <=> D-alanine [cytosol] + proton [cytosol]
   Genes: ((g.25748.CDS.3018 or g.25748.CDS.88 or g.25748.CDS.1737)) or ((g.25748.CDS.1737 or g.25748.CDS.88 or g.25748.CDS.3018))

57. deoxycytidine transport in via proton symport reversible
   Deoxycytidine [extracellular space] + proton [extracellular space] <=> Deoxycytidine [cytosol] + proton [cytosol]
   Genes: g.25748.CDS.1780 or g.25748.CDS.2157

58. deoxyguanosine transport in via proton symport
   Deoxyguanosine [extracellular space] + proton [extracellular space] => Deoxyguanosine [cytosol] + proton [cytosol]
   Genes: g.25748.CDS.1780 or g.25748.CDS.2157

59. deoxyinosine transport in via proton symport
   Deoxyinosine [extracellular space] + proton [extracellular space] => Deoxyinosine [cytosol] + proton [cytosol]
   Genes: g.25748.CDS.2157 or g.25748.CDS.1780

60. d_Serine transport via proton symport
   proton [extracellular space] + D-serine [extracellular space] <=> proton [cytosol] + D-serine [cytosol]
   Genes: g.25748.CDS.1737 or g.25748.CDS.88 or g.25748.CDS.3018

61. deoxyuridine transport in via proton symport
   Deoxyuridine [extracellular space] + proton [extracellular space] => Deoxyuridine [cytosol] + proton [cytosol]
   Genes: g.25748.CDS.2157 or g.25748.CDS.1780

62. Ethanolamine transport in via proton symport
   etha [extracellular space] + proton [extracellular space] => Ethanolamine [cytosol] + proton [cytosol]
   Genes: g.25748.CDS.632 or g.25748.CDS.1680

63. Ethanol Reversible Transport
   ethanol [extracellular space] <=> ethanol [cytosol]

64. iron (II) transport via ABC system
   ATP [cytosol] + Fe2+ [extracellular space] + Water [cytosol] => ADP [cytosol] + Fe2+ [cytosol] + proton [cytosol] + hydrogenphosphate [cytosol]

65. Fe2 NAD oxidoreductase
   2 Fe2+ + proton + Nicotinamide adenine dinucleotide <=> 2 Fe3+ + Nicotinamide adenine dinucleotide - reduced  (cytosol)
   Genes: g.25748.CDS.14

66. iron (III) transport via ABC system, EC 3.6.3.30
   ATP [cytosol] + Fe3+ [extracellular space] + Water [cytosol] => ADP [cytosol] + Fe3+ [cytosol] + proton [cytosol] + hydrogenphosphate [cytosol]
   Genes: unknown gene

67. iron III transport
   Fe3+ [extracellular space] => Fe3+ [cytosol]
   Genes: (g.25748.CDS.1650) and (g.25748.CDS.1531)

68. Ferrichrome transport via ABC module
   ATP [cytosol] + Ferrichrome [extracellular space] + Water [cytosol] => ADP [cytosol] + Ferrichrome [cytosol] + proton [cytosol] + hydrogenphosphate [cytosol]
   Genes: g.25748.CDS.1571

69. D-fructose transport via PEP:Pyr PTS
   D-Fructose [extracellular space] + Phosphoenolpyruvate [cytosol] => D-Fructose 1-phosphate [cytosol] + pyruvate [cytosol]
   Genes: g.25748.CDS.1353

70. fumarate reversible transport via symport
   Fumarate [extracellular space] + proton [extracellular space] <=> Fumarate [cytosol] + proton [cytosol]
   Genes: ((g.25748.CDS.3892 or g.25748.CDS.2415 or g.25748.CDS.2782)) or ((g.25748.CDS.1205))

71. Galactitol transport via PEP:Pyr PTS
   galactitol [extracellular space] + Phosphoenolpyruvate [cytosol] => Galactitol 1-phosphate [cytosol] + pyruvate [cytosol]
   Genes: g.25748.CDS.1353

72. D-glucosamine transport via PEP:Pyr PTS
   D-Glucosamine [extracellular space] + Phosphoenolpyruvate [cytosol] => D-Glucosamine 6-phosphate [cytosol] + pyruvate [cytosol]
   Genes: g.25748.CDS.1353

73. gbbtn[c] ABC transport
   ATP [cytosol] + gamma-butyrobetaine [extracellular space] + Water [cytosol] => ADP [cytosol] + gamma-butyrobetaine [cytosol] + proton [cytosol] + hydrogenphosphate [cytosol]
   Genes: (g.25748.CDS.2006 or g.25748.CDS.1218) and (g.25748.CDS.1256) and (g.25748.CDS.1820 or g.25748.CDS.1526)

74. Glycoaldehydye reversible transport
   glycolaldehyde [extracellular space] <=> glycolaldehyde [cytosol]

75. D-gluconate transport via proton symport, reversible
   D-gluconate [extracellular space] + proton [extracellular space] <=> D-gluconate [cytosol] + proton [cytosol]
   Genes: g.25748.CDS.4423

76. D-glucose transport via ABC system, EC 3.6.3.17
   ATP [cytosol] + D-glucose [extracellular space] + Water [cytosol] => ADP [cytosol] + D-glucose [cytosol] + proton [cytosol] + hydrogenphosphate [cytosol]
   Genes: g.25748.CDS.3617

77. D-glucose transport via PEP:Pyr PTS
   D-glucose [extracellular space] + Phosphoenolpyruvate [cytosol] => D-Glucose 6-phosphate [cytosol] + pyruvate [cytosol]
   Genes: g.25748.CDS.1353

78. L-glutamine transport via ABC system, EC 3.6.3.21
   ATP [cytosol] + L-glutamine [extracellular space] + Water [cytosol] => ADP [cytosol] + L-glutamine [cytosol] + proton [cytosol] + hydrogenphosphate [cytosol]
   Genes: g.25748.CDS.2994 or g.25748.CDS.2705

79. L-glutamine reversible transport via proton symport
   L-glutamine [extracellular space] + proton [extracellular space] <=> L-glutamine [cytosol] + proton [cytosol]

80. L-glutamate transport via proton symport, reversible
   L-glutamate(1-) [extracellular space] + proton [extracellular space] <=> L-glutamate(1-) [cytosol] + proton [cytosol]

81. Glycyl-L-asparagine transport via ABC system
   ATP [cytosol] + Glycyl-L-asparagine [extracellular space] + Water [cytosol] => ADP [cytosol] + Glycyl-L-asparagine [cytosol] + proton [cytosol] + hydrogenphosphate [cytosol]
   Genes: ((g.25748.CDS.3806 or g.25748.CDS.2295 or g.25748.CDS.1514 or g.25748.CDS.951 or g.25748.CDS.2945 or g.25748.CDS.3529 or g.25748.CDS.2048 or g.25748.CDS.716 or g.25748.CDS.2308 or g.25748.CDS.4026)) or ((g.25748.CDS.1468 or g.25748.CDS.3849 or g.25748.CDS.4304 or g.25748.CDS.2957)) or ((g.25748.CDS.2848 or g.25748.CDS.2292 or g.25748.CDS.4527 or g.25748.CDS.2225 or g.25748.CDS.1652 or g.25748.CDS.4506 or g.25748.CDS.3118 or g.25748.CDS.2196 or g.25748.CDS.835 or g.25748.CDS.3855 or g.25748.CDS.827)) or ((g.25748.CDS.4049 or g.25748.CDS.903 or g.25748.CDS.2195 or g.25748.CDS.2846 or g.25748.CDS.2403)) or ((g.25748.CDS.3481 or g.25748.CDS.1627 or g.25748.CDS.3827 or g.25748.CDS.2603 or g.25748.CDS.4032))

82. Glycyl-L-aspartate transport via ABC system
   ATP [cytosol] + Glycyl-L-aspartate [extracellular space] + Water [cytosol] => ADP [cytosol] + Glycyl-L-aspartate [cytosol] + proton [cytosol] + hydrogenphosphate [cytosol]
   Genes: ((g.25748.CDS.3806 or g.25748.CDS.2295 or g.25748.CDS.1514 or g.25748.CDS.2048 or g.25748.CDS.951 or g.25748.CDS.3529 or g.25748.CDS.2945 or g.25748.CDS.2308 or g.25748.CDS.4026 or g.25748.CDS.716)) or ((g.25748.CDS.3849 or g.25748.CDS.2957 or g.25748.CDS.4304 or g.25748.CDS.1468)) or ((g.25748.CDS.3855 or g.25748.CDS.827 or g.25748.CDS.2196 or g.25748.CDS.835 or g.25748.CDS.2225 or g.25748.CDS.1652 or g.25748.CDS.3118 or g.25748.CDS.4506 or g.25748.CDS.2292 or g.25748.CDS.2848 or g.25748.CDS.4527)) or ((g.25748.CDS.903 or g.25748.CDS.4049 or g.25748.CDS.2403 or g.25748.CDS.2846 or g.25748.CDS.2195)) or ((g.25748.CDS.1627 or g.25748.CDS.3481 or g.25748.CDS.4032 or g.25748.CDS.2603 or g.25748.CDS.3827))

83. Glycine betaine transport via ABC system
   ATP [cytosol] + glycine betaine [extracellular space] + Water [cytosol] => ADP [cytosol] + glycine betaine [cytosol] + proton [cytosol] + hydrogenphosphate [cytosol]
   Genes: ((g.25748.CDS.1820 or g.25748.CDS.1526) and (g.25748.CDS.2006 or g.25748.CDS.1218) and (g.25748.CDS.1256)) or ((g.25748.CDS.1577)) or ((g.25748.CDS.1820 or g.25748.CDS.1526))

84. Glycine betaine transport via proton symport, reversible
   glycine betaine [extracellular space] + proton [extracellular space] <=> glycine betaine [cytosol] + proton [cytosol]
   Genes: g.25748.CDS.452

85. Gly-Cys ABC transporter
   ATP [cytosol] + Gly-Cys [extracellular space] + Water [cytosol] => ADP [cytosol] + Gly-Cys [cytosol] + proton [cytosol] + hydrogenphosphate [cytosol]
   Genes: ((g.25748.CDS.1514 or g.25748.CDS.3806 or g.25748.CDS.2295 or g.25748.CDS.716 or g.25748.CDS.4026 or g.25748.CDS.2308 or g.25748.CDS.3529 or g.25748.CDS.2945 or g.25748.CDS.951 or g.25748.CDS.2048)) or ((g.25748.CDS.1468 or g.25748.CDS.3849 or g.25748.CDS.4304 or g.25748.CDS.2957)) or ((g.25748.CDS.2196 or g.25748.CDS.835 or g.25748.CDS.3855 or g.25748.CDS.827 or g.25748.CDS.2292 or g.25748.CDS.2848 or g.25748.CDS.4527 or g.25748.CDS.2225 or g.25748.CDS.1652 or g.25748.CDS.4506 or g.25748.CDS.3118)) or ((g.25748.CDS.2846 or g.25748.CDS.2195 or g.25748.CDS.2403 or g.25748.CDS.4049 or g.25748.CDS.903)) or ((g.25748.CDS.1627 or g.25748.CDS.3481 or g.25748.CDS.4032 or g.25748.CDS.2603 or g.25748.CDS.3827))

Subsystem: Transport, extracellular